Path2Models BMID000000142184: Lysine degradation
Organism: Pseudomonas putida HB3267
8 reactions and 19 genes.
The model assigns no subsystems; reactions are grouped by the KEGG pathway of their KEGG reaction, so a group may be only a fragment of its pathway. Arrows are two-way because the pipeline did not curate directions.

reaction | equation | compartment | EC | gene rule | PMID
(S)-3-Hydroxybutanoyl-CoA:NAD+ oxidoreductase | H(+) + NADH(2-) + acetoacetyl-CoA(4-) ⇌ (S)-3-hydroxybutanoyl-CoA(4-) + NAD(+) | intracellular | 1.1.1.157, 1.1.1.211, 1.1.1.35 | B479_08300 or B479_13010 or B479_01940 or B479_13110 or B479_16035 | -
(S)-3-Hydroxybutanoyl-CoA hydro-lyase | H2O + crotonoyl-CoA(4-) ⇌ (S)-3-hydroxybutanoyl-CoA(4-) | intracellular | 4.2.1.-, 4.2.1.116, 4.2.1.17, 4.2.1.55 | B479_07185 or B479_08300 or B479_09035 or B479_13100 or B479_17090 | -
Butanoyl-CoA:(acceptor) 2,3-oxidoreductase | H(+) + NADH(2-) + crotonoyl-CoA(4-) ⇌ butanoyl-CoA + NAD(+) | intracellular | 1.3.1.44, 1.3.8.1, 1.3.99.2 | B479_07370 | -
Acetyl-CoA:acetyl-CoA C-acetyltransferase | CoA + acetoacetyl-CoA(4-) ⇌ 2 acetyl-CoA(4-) | intracellular | 2.3.1.16, 2.3.1.9 | B479_03420 or B479_07960 or B479_09025 or B479_16030 or B479_22460 | -
2-Oxoadipate:lipoamde 2-oxidoreductase(decarboxylating and acceptor-succinylating) | 2 H(+) + 2-oxoadipate(2-) + Enzyme N6-(lipoyl)lysine ⇌ CO(2) + [Dihydrolipoyllysine-residue succinyltransferase] S-glutaryldihydrolipoyllysine | intracellular | 1.2.4.2 | B479_17865 | -
Glutaryl-CoA:dihydrolipoamide S-succinyltransferase | dihydrolipoylprotein + glutaryl-CoA(5-) ⇌ CoA + [Dihydrolipoyllysine-residue succinyltransferase] S-glutaryldihydrolipoyllysine | intracellular | 2.3.1.61 | B479_17860 | -
Glutaryl-CoA:(acceptor) 2,3-oxidoreductase (decarboxylating) | CO(2) + crotonoyl-CoA(4-) + a reduced electron-transfer flavoprotein ⇌ Electron-transferring flavoprotein + glutaryl-CoA(5-) | intracellular | 1.3.8.6, 1.3.99.7 | B479_01130 | -
5-Aminopentanoate:2-oxoglutarate aminotransferase | 5-oxopentanoate + L-glutamate ⇌ 2-oxoglutarate + 5-aminopentanoate | intracellular | 2.6.1.48 | B479_01500 | -